One subsystem of EMBL GEMs Fusobacterium nucleatum subsp nucleatum ATCC 25586, a genome-scale metabolic model of Fusobacterium nucleatum subsp nucleatum ATCC 25586: 8 reactions and 9 genes.
The model file names no subsystems; reactions are grouped by the subsystem or pathway that their identifiers have in BiGG, VMH, KEGG or MetaCyc, so a group may be only a fragment of its pathway.

1. Alanyl aminopeptidase (cys-gly), EC 3.4.13.18
   Cys-Gly + H2O -> L-Cysteine + Glycine  (cytosol)
   Genes: NP_602604.1 or NP_602706.1 or NP_602972.1

2. Cysteine synthase  Thiosulfate, EC 2.5.1.47, 2.5.1.49, 4.2.99.8
   O-Acetyl-L-serine + Reduced thioredoxin + Thiosulfate <-> Acetate + L-Cysteine + H+ + Sulfite + Oxidized thioredoxin  (cytosol)
   Genes: NP_604117.1

3. Cysteine Desulfhydrase, EC 4.4.1.8
   L-Cysteine + H2O -> Hydrogen sulfide + Ammonium + Pyruvate  (cytosol)
   Genes: NP_602561.1 or NP_602779.1 or NP_604313.1

4. Cysteine synthase, EC 2.5.1.65
   O-Acetyl-L-serine + Hydrogen sulfide -> Acetate + L-Cysteine + H+  (cytosol)
   Genes: NP_603952.1 or NP_604117.1

5. Cysteine synthase, EC 2.5.1.47, 2.5.1.65
   O-Acetyl-L-serine + Hydrogen sulfide -> Acetate + L-Cysteine  (cytosol)
   Genes: NP_604117.1

6. Sulfate adenyltransferase, EC 2.7.7.4
   ATP + GTP + H2O + Sulfate -> Adenosine 5'-phosphosulfate + GDP + Phosphate + Diphosphate  (cytosol)
   Genes: NP_602382.1

7. Serine O-acetyltransferase, EC 2.3.1.30
   Acetyl-CoA + L-Serine <-> O-Acetyl-L-serine + CoA  (cytosol)

8. O-acetyl-L-serine sulfhydrylase, EC 2.5.1.47
   O-Acetyl-L-serine + Thiosulfate -> Acetate + S-Sulfo-L-cysteine  (cytosol)
   Genes: NP_604117.1

Subsystem: Cysteine Metabolism